# Cysteine and methionine metabolism - Marinobacter sp. NP-4(2019)
KEGG pathway manp00270
Organism: Marinobacter sp. NP-4(2019) (Prokaryotes > Bacteria > other Gammaproteobacteria > Marinobacter)
Projected from a reference pathway through KEGG orthologs, so not all of it need apply to this organism.
Class: Metabolism > Amino acid metabolism

## Cysteine biosynthesis, serine => cysteine (module M00021, complete in this genome)
Step 1: L-Serine <=> O-Acetyl-L-serine. L-Serine + Acetyl-CoA <=> O-Acetyl-L-serine + CoA (R00586, EC 2.3.1.30). Catalysed by serine O-acetyltransferase: cysE (EHN06_09205).
Step 2: O-Acetyl-L-serine + Hydrogen sulfide => L-Cysteine. O-Acetyl-L-serine + Hydrogen sulfide <=> L-Cysteine + Acetate (R00897, EC 2.5.1.47). Catalysed by cysteine synthase: cysK (EHN06_18870).

## Methionine salvage pathway (module M00034, partly present)
Step 1: L-Methionine => S-Adenosyl-L-methionine. Orthophosphate + Diphosphate + S-Adenosyl-L-methionine <=> ATP + L-Methionine + H2O (R00177, EC 2.5.1.6). Catalysed by S-adenosylmethionine synthetase: EHN06_16125.
Step 2: S-Adenosyl-L-methionine => S-Adenosylmethioninamine. S-Adenosyl-L-methionine + H+ <=> S-Adenosylmethioninamine + CO2 (R00178, EC 4.1.1.50). Catalysed by S-adenosylmethionine decarboxylase: speD (EHN06_18190).
Step 3: S-Adenosylmethioninamine => 5'-Methylthioadenosine. S-Adenosylmethioninamine + Putrescine <=> 5'-Methylthioadenosine + Spermidine (R01920, EC 2.5.1.16). Catalysed by spermidine synthase: EHN06_03405.
Step 4: 5'-Methylthioadenosine => 5-Methylthio-D-ribose. Reaction R01401. No gene is listed for this step.
Step 5: 5-Methylthio-D-ribose => S-Methyl-5-thio-D-ribose 1-phosphate. Reaction R04143. No gene is listed for this step.
* Alternative to steps 4-5: 5'-Methylthioadenosine => S-Methyl-5-thio-D-ribose 1-phosphate. 5'-Methylthioadenosine + Orthophosphate <=> Adenine + S-Methyl-5-thio-D-ribose 1-phosphate (R01402, EC 2.4.2.28). Catalysed by purine-nucleoside/S-methyl-5'-thioadenosine phosphorylase / adenosine deaminase: pgeF (EHN06_04700).
Step 6: S-Methyl-5-thio-D-ribose 1-phosphate <=> S-Methyl-5-thio-D-ribulose 1-phosphate (R04420, EC 5.3.1.23). Catalysed by methylthioribose-1-phosphate isomerase: mtnA (EHN06_07790).
Step 7: S-Methyl-5-thio-D-ribulose 1-phosphate => 2,3-Diketo-5-methylthiopentyl-1-phosphate. S-Methyl-5-thio-D-ribulose 1-phosphate <=> 2,3-Diketo-5-methylthiopentyl-1-phosphate + H2O (R07392, EC 4.2.1.109). Catalysed by methylthioribulose-1-phosphate dehydratase: EHN06_07955.
Step 8: 2,3-Diketo-5-methylthiopentyl-1-phosphate => 2-Hydroxy-3-keto-5-methylthiopentenyl-1-phosphate. Reaction R07393. No gene is listed for this step.
Step 9: 2-Hydroxy-3-keto-5-methylthiopentenyl-1-phosphate => 1,2-Dihydroxy-5-(methylthio)pent-1-en-3-one. Reaction R07394. No gene is listed for this step.
* Alternative to steps 8-9: 2,3-Diketo-5-methylthiopentyl-1-phosphate => 1,2-Dihydroxy-5-(methylthio)pent-1-en-3-one. 2,3-Diketo-5-methylthiopentyl-1-phosphate + H2O <=> 1,2-Dihydroxy-5-(methylthio)pent-1-en-3-one + Orthophosphate (R07395, EC 3.1.3.77). Catalysed by enolase-phosphatase E1: mtnC (EHN06_07965).
Step 10: 1,2-Dihydroxy-5-(methylthio)pent-1-en-3-one => 4-Methylthio-2-oxobutanoic acid. 1,2-Dihydroxy-5-(methylthio)pent-1-en-3-one + Oxygen <=> 4-Methylthio-2-oxobutanoic acid + Formate (R07364, EC 1.13.11.54). Catalysed by 1,2-dihydroxy-3-keto-5-methylthiopentene dioxygenase: EHN06_07960.
Step 11: 4-Methylthio-2-oxobutanoic acid => L-Methionine. Reaction R07396 or R12507. No gene is listed for this step.

## Methionine biosynthesis, aspartate => homoserine => methionine (module M00017, partly present)
Step 1: L-Aspartate => 4-Phospho-L-aspartate. ATP + L-Aspartate <=> ADP + 4-Phospho-L-aspartate (R00480, EC 2.7.2.4). Catalysed by aspartate kinase: EHN06_01070, EHN06_08295.
Step 2: 4-Phospho-L-aspartate => L-Aspartate 4-semialdehyde. L-Aspartate 4-semialdehyde + Orthophosphate + NADP+ <=> 4-Phospho-L-aspartate + NADPH + H+ (R02291, EC 1.2.1.11). Catalysed by aspartate-semialdehyde dehydrogenase: asd (EHN06_11095).
Step 3: L-Aspartate 4-semialdehyde <=> L-Homoserine. L-Homoserine + NAD+ <=> L-Aspartate 4-semialdehyde + NADH + H+ (R01773, EC 1.1.1.3). Catalysed by homoserine dehydrogenase: EHN06_05625. Alternatively: L-Homoserine + NADP+ <=> L-Aspartate 4-semialdehyde + NADPH + H+ (R01775, EC 1.1.1.3). Catalysed by homoserine dehydrogenase: EHN06_05625.
Step 4: L-Homoserine <=> O-Succinyl-L-homoserine. Succinyl-CoA + L-Homoserine <=> CoA + O-Succinyl-L-homoserine (R01777, EC 2.3.1.46). Catalysed by homoserine O-acetyltransferase/O-succinyltransferase: EHN06_03465.
Step 5: O-Succinyl-L-homoserine => L-Cystathionine. Reaction R03260. No gene is listed for this step.
Step 6: From the product of step 3: L-Homoserine => O-Phospho-L-homoserine. Reaction R01771. No gene is listed for this step.
Step 7: O-Phospho-L-homoserine => L-Cystathionine. Reaction R13363. No gene is listed for this step.
Step 8: L-Cystathionine => L-Homocysteine. L-Cystathionine + H2O <=> L-Homocysteine + Ammonia + Pyruvate (R01286, EC 4.4.1.13). Catalysed by cysteine-S-conjugate beta-lyase: EHN06_19590.
Step 9: L-Homocysteine => L-Methionine. 5-Methyltetrahydrofolate + L-Homocysteine <=> Tetrahydrofolate + L-Methionine (R00946, EC 2.1.1.13). Catalysed by 5-methyltetrahydrofolate--homocysteine methyltransferase: EHN06_10915. Alternatively: 5-Methyltetrahydropteroyltri-L-glutamate + L-Homocysteine <=> Tetrahydropteroyltri-L-glutamate + L-Methionine (R04405, EC 2.1.1.14). Catalysed by 5-methyltetrahydropteroyltriglutamate--homocysteine methyltransferase: EHN06_04325.

## Further reactions
* S-Adenosyl-L-homocysteine => L-Homocysteine. S-Adenosyl-L-homocysteine + H2O <=> Adenosine + L-Homocysteine (R00192, EC 3.13.2.1). Catalysed by adenosylhomocysteinase: EHN06_16130.
* Methanethiol => L-Methionine. O-Acetyl-L-homoserine + Methanethiol <=> L-Methionine + Acetate (R00651, EC 2.5.1.49). Catalysed by O-acetylhomoserine (thiol)-lyase: EHN06_05285.
* 5'-Methylthioadenosine => 5'-S-Methyl-5'-thioinosine. 5'-Methylthioadenosine + H2O <=> 5'-S-Methyl-5'-thioinosine + Ammonia (R09660, EC 3.5.4.31). Catalysed by 5-methylthioadenosine/S-adenosylhomocysteine deaminase: EHN06_07785.
* 5'-S-Methyl-5'-thioinosine => S-Methyl-5-thio-D-ribose 1-phosphate. 5'-S-Methyl-5'-thioinosine + Orthophosphate <=> Hypoxanthine + S-Methyl-5-thio-D-ribose 1-phosphate (R09668, EC 2.4.2.44). Catalysed by 5'-methylthioinosine phosphorylase: EHN06_12985.
* 1,2-Dihydroxy-5-(methylthio)pent-1-en-3-one => 3-(Methylthio)propanoate. 1,2-Dihydroxy-5-(methylthio)pent-1-en-3-one + Oxygen <=> 3-(Methylthio)propanoate + Formate + CO (R07363, EC 1.13.11.53). Catalysed by 1,2-dihydroxy-3-keto-5-methylthiopentene dioxygenase: EHN06_07960.
* S-Inosyl-L-homocysteine => S-Adenosyl-L-homocysteine. S-Adenosyl-L-homocysteine + H2O <=> S-Inosyl-L-homocysteine + Ammonia (R00193, EC 3.5.4.28). Catalysed by 5-methylthioadenosine/S-adenosylhomocysteine deaminase: EHN06_07785.
* L-Homoserine => O-Acetyl-L-homoserine. Acetyl-CoA + L-Homoserine <=> CoA + O-Acetyl-L-homoserine (R01776, EC 2.3.1.31). Catalysed by homoserine O-acetyltransferase/O-succinyltransferase: EHN06_03465.
* O-Acetyl-L-homoserine => L-Homocysteine. O-Acetyl-L-homoserine + Hydrogen sulfide <=> L-Homocysteine + Acetate (R01287, EC 2.5.1.49). Catalysed by O-acetylhomoserine (thiol)-lyase: EHN06_05285.
* O-Acetyl-L-homoserine => L-Homocysteine. O-Acetyl-L-homoserine + Thiosulfate + Thioredoxin + H+ <=> L-Homocysteine + Sulfite + Thioredoxin disulfide + Acetate (R02026). Catalysed by O-acetylhomoserine (thiol)-lyase: EHN06_05285.
* 2-Oxobutanoate <=> (S)-2-Aminobutanoate. (S)-2-Aminobutanoate + 2-Oxoglutarate <=> 2-Oxobutanoate + L-Glutamate (R10991, EC 2.6.1.42). Catalysed by branched-chain amino acid aminotransferase: EHN06_04200.
* (S)-2-Aminobutanoate => gamma-L-Glutamyl-L-2-aminobutyrate. ATP + L-Glutamate + (S)-2-Aminobutanoate <=> ADP + Orthophosphate + gamma-L-Glutamyl-L-2-aminobutyrate (R10993, EC 6.3.2.2). Catalysed by glutamate---cysteine ligase: EHN06_03145.
* gamma-L-Glutamyl-L-2-aminobutyrate => Ophthalmate. ATP + gamma-L-Glutamyl-L-2-aminobutyrate + Glycine <=> ADP + Orthophosphate + Ophthalmate (R10994, EC 6.3.2.3). Catalysed by glutathione synthase: EHN06_19355.
* O-Succinyl-L-homoserine => L-Homocysteine. O-Succinyl-L-homoserine + Hydrogen sulfide <=> L-Homocysteine + Succinate (R01288, EC 2.5.1.-). Catalysed by O-succinylhomoserine sulfhydrylase: EHN06_11040.
* L-Cysteine <=> Pyruvate. L-Cysteine + H2O <=> Hydrogen sulfide + Pyruvate + Ammonia (R00782, EC 4.4.1.13). Catalysed by cysteine-S-conjugate beta-lyase: EHN06_19590.
* 3-Sulfino-L-alanine => 3-Sulfinylpyruvate. 3-Sulfino-L-alanine + 2-Oxoglutarate <=> 3-Sulfinylpyruvate + L-Glutamate (R02619, EC 2.6.1.1). Catalysed by aspartate aminotransferase: EHN06_08475, EHN06_18010.
* L-Cysteine <=> Mercaptopyruvate. L-Cysteine + 2-Oxoglutarate <=> Mercaptopyruvate + Glutamate (R00896, EC 2.6.1.1). Catalysed by aspartate aminotransferase: EHN06_08475, EHN06_18010.
* L-Cysteate <=> 3-Sulfopyruvate. L-Cysteate + 2-Oxoglutarate <=> 3-Sulfopyruvate + L-Glutamate (R02433, EC 2.6.1.1). Catalysed by aspartate aminotransferase: EHN06_08475, EHN06_18010.
* L-Cysteine <=> D-Cysteine (R00903, EC 5.1.1.10). Catalysed by amino-acid racemase: EHN06_08890.
* L-Cystine => Thiocysteine. L-Cystine + H2O <=> Pyruvate + Ammonia + Thiocysteine (R02408, EC 4.4.1.13). Catalysed by cysteine-S-conjugate beta-lyase: EHN06_19590.
* L-Serine => Dehydroalanine. L-Serine <=> Dehydroalanine + H2O (R00590, EC 4.3.1.17). Catalysed by L-serine dehydratase: EHN06_09880, EHN06_15230.
* O-Phospho-L-serine <=> 3-Phosphonooxypyruvate. O-Phospho-L-serine + 2-Oxoglutarate <=> 3-Phosphonooxypyruvate + L-Glutamate (R04173, EC 2.6.1.52). Catalysed by phosphoserine aminotransferase: serC (EHN06_08420), serC (EHN06_16390).
* 3-Phosphonooxypyruvate <=> 3-Phospho-D-glycerate. 3-Phospho-D-glycerate + NAD+ <=> 3-Phosphonooxypyruvate + NADH + H+ (R01513, EC 1.1.1.95). Catalysed by D-3-phosphoglycerate dehydrogenase / 2-oxoglutarate reductase: EHN06_14665.
* O-Phospho-L-serine => L-Cysteine. O-Phospho-L-serine + Hydrogen sulfide <=> L-Cysteine + Orthophosphate (R07274, EC 2.5.1.47). Catalysed by cysteine synthase: cysK.
* O-Acetyl-L-serine => S-Sulfo-L-cysteine. O-Acetyl-L-serine + Thiosulfate <=> S-Sulfo-L-cysteine + Acetate (R03132, EC 2.5.1.144). Catalysed by S-sulfo-L-cysteine synthase (O-acetyl-L-serine-dependent): cysM (EHN06_05750).
* (2R)-3-Sulfolactate <=> 3-Sulfopyruvate. (2R)-3-Sulfolactate + NAD+ <=> 3-Sulfopyruvate + NADH + H+ (R07136, EC 1.1.1.37). Catalysed by malate dehydrogenase: EHN06_15205.

## Modules complete in this genome
* Cysteine biosynthesis, serine => cysteine (M00021)
